Tyrosine metabolism in Achromobacter xylosoxidans
Subsystem of Achromobacter xylosoxidans GCA_027922385.1 (cristalzucsd/Achromobacter_xylosoxidans), a genome-scale metabolic model of Achromobacter xylosoxidans. It holds 4 reactions and 4 genes.
The model file names no subsystems; reactions are grouped by the subsystem or pathway that their identifiers have in BiGG, VMH, KEGG or MetaCyc, so a group may be only a fragment of its pathway.

reaction | equation | compartment | EC | gene rule | PMID
4 Hydroxyphenylpyruvateoxygen oxidoreductase | 3-(4-Hydroxyphenyl)pyruvate + O2 => CO2 + Homogentisate | cytoplasm | 1.13.11.27 | G_GLK98258__46__1 | -
Homogentisateoxygen 1 2 oxidoreductase decyclizing | O2 + Homogentisate => H+ + 4 Maleylacetoacetate | cytoplasm | 1.13.11.5 | G_GLK96872__46__1 or G_GLK96872__46__1 | -
Maleylacetoacetate isomerase | 4 Maleylacetoacetate => 4 Fumarylacetoacetate | cytoplasm | 5.2.1.2 | G_GLK97718__46__1 | -
Fumarylacetoacetase | H2O + 4 Fumarylacetoacetate => H+ + Acetoacetate + Fumarate | cytoplasm | 3.7.1.2 | G_GLK96871__46__1 | -